One subsystem of KBase model GCF_002215215.1, a genome-scale metabolic model of Granulosicoccus antarcticus IMCC3135: 9 reactions and 17 genes.
The model file names no subsystems; reactions are grouped by the subsystem or pathway that their identifiers have in BiGG, VMH, KEGG or MetaCyc, so a group may be only a fragment of its pathway.

reaction | equation | compartment | EC | gene rule | PMID
(S)-lactaldehyde:NAD+ oxidoreductase | H2O + NAD + L-Lactaldehyde ⇌ NADH + 2 H+ + L-Lactate | cytosol | 1.2.1.-, 1.2.1.21, 1.2.1.22 | IMCC3135_RS02415 or IMCC3135_RS20665 or IMCC3135_RS17840 | -
(S)-Lactate:ferricytochrome-c 2-oxidoreductase | 2 Cytochrome c3+ + L-Lactate ⇌ Pyruvate + 2 H+ + 2 Cytochrome c2+ | cytosol | 1.1.2.3 | IMCC3135_RS15435 and IMCC3135_RS31060 and IMCC3135_RS25490 and IMCC3135_RS25735 | -
(R)-Lactate:ferricytochrome-c 2-oxidoreductase | 2 Cytochrome c3+ + D-Lactate ⇌ Pyruvate + 2 H+ + 2 Cytochrome c2+ | cytosol | 1.1.2.4 | IMCC3135_RS12345 | -
ATP:pyruvate,water phosphotransferase | H2O + ATP + Pyruvate → Phosphate + AMP + Phosphoenolpyruvate + 3 H+ | cytosol | 2.7.9.2 | IMCC3135_RS21045 and IMCC3135_RS00190 | -
(R)-Lactate:NAD+ oxidoreductase | NAD + D-Lactate ⇌ NADH + Pyruvate + H+ | cytosol | 1.1.1.28 | IMCC3135_RS12345 | -
(R)-S-Lactoylglutathione hydrolase | H2O + (R)-S-Lactoylglutathione → GSH + H+ + D-Lactate | cytosol | 3.1.2.6 | IMCC3135_RS28620 | -
(R)-S-Lactoylglutathione methylglyoxal-lyase (isomerizing) | (R)-S-Lactoylglutathione ⇌ GSH + 2-Oxopropanal | cytosol | 4.4.1.5 | IMCC3135_RS04470 and IMCC3135_RS02270 and IMCC3135_RS06895 | -
acetyl-CoA:glyoxylate C-acetyltransferase (thioester-hydrolysing, carboxymethyl-forming) | H2O + Acetyl-CoA + Glyoxalate → CoA + H+ + L-Malate | cytosol | 2.3.3.9, 4.1.3.2 | IMCC3135_RS22830 | -
(S)-Malate:NADP+ oxidoreductase(oxaloacetate-decarboxylating) | NADP + L-Malate → NADPH + CO2 + Pyruvate | cytosol | 1.1.1.40 | IMCC3135_RS27445 and IMCC3135_RS17785 | -

Subsystem: Pyruvate metabolism